Path2Models BMID000000142305: Lysine degradation
Organism: [Eubacterium] cylindroides T2-87
1 reaction and 2 genes.
The model assigns no subsystems; reactions are grouped by the KEGG pathway of their KEGG reaction, so a group may be only a fragment of its pathway. Arrows are two-way because the pipeline did not curate directions.

1. Acetyl-CoA:acetyl-CoA C-acetyltransferase, EC 2.3.1.16, 2.3.1.9
   CoA + acetoacetyl-CoA(4-) <-> 2 acetyl-CoA(4-)  (intracellular)
   Genes: EC1_11740 or EC1_11810

Genes: EC1_11740, EC1_11810